starch degradation II in an organism or community that the file does not name
Subsystem of 2_Group2_ENRICHMENT (AuReMe/MeneVal), a genome-scale metabolic model of an organism or community that the file does not name. It holds 4 reactions and 2 genes.
The model file names no subsystems; reactions are grouped by the subsystem or pathway that their identifiers have in BiGG, VMH, KEGG or MetaCyc, so a group may be only a fragment of its pathway.

1. Hypothetical protein
   H2O + an exposed unphosphorylated, unbranched malto-oligosaccharide tail on amylopectin => amylopectin + maltose  (cytosol)
   Genes: c1655

2. Hypothetical protein
   H2O + an exposed unphosphorylated, unbranched malto-oligosaccharide tail on amylopectin => an exposed unphosphorylated, (α-1,6)-branched malto-oligosaccharide tail on amylopectin + maltose  (cytosol)
   Genes: c1655

3. Hypothetical protein
   H2O + a linear malto-oligosaccharide => maltose + a linear malto-oligosaccharide  (cytosol)
   Genes: c1655

4. 4-alpha-glucanotransferase
   maltotriose + a glucan <=> D-glucopyranose + a glucan  (cytosol)
   Genes: c4193